oleandomycin activation/inactivation in an organism or community that the file does not name
Subsystem of GCA_001025215.1 (dienerlab/2026_strain_course), a genome-scale metabolic model of an organism or community that the file does not name. It holds 3 reactions and 7 genes.

- H2O + ATP -> Phosphate + H+ + ADP in the cytosol. ATP phosphohydrolase (protein-secreting) (EC 7.1.2.2), encoded by AP012330_1_1571 or AP012330_1_1737 or AP012330_1_191. KEGG R00086; MetaNetX MNXR96131.
- H2O [cytosol] + ATP [cytosol] + Puromycin [cytosol] -> Phosphate [cytosol] + H+ [cytosol] + ADP [cytosol] + Puromycin [extracellular space]. xenobiotic-transporting ATPase (EC 7.6.2.2), encoded by AP012330_1_1361 or AP012330_1_1658 or AP012330_1_1659 or AP012330_1_90.
- H2O [cytosol] + ATP [cytosol] + Clavulanate [cytosol] -> Phosphate [cytosol] + H+ [cytosol] + ADP [cytosol] + Clavulanate [extracellular space]. Clavulanate-exporting ATPase (EC 7.6.2.2), encoded by AP012330_1_1361 or AP012330_1_1658 or AP012330_1_1659 or AP012330_1_90.